One subsystem of GCF_027691005.1 (pascalaldo/bigg_models_data), a genome-scale metabolic model of an organism or community that the file does not name: 5 reactions and 1 gene.
The model file names no subsystems; reactions are grouped by the subsystem or pathway that their identifiers have in BiGG, VMH, KEGG or MetaCyc, so a group may be only a fragment of its pathway.

- Crotonoyl-CoA + H+ + NADH → Butanoyl-CoA + NAD+ in the cytosol. Acyl-CoA dehydrogenase (butanoyl-CoA) (EC 1.3.1.44, 1.3.1.9, 1.3.99.2), encoded by CLOINNGCF_027691005_13710. KEGG R01171; MetaNetX MNXR95305.
- H+ + Trans-Hex-2-enoyl-CoA + NADH ⇌ Hexanoyl-CoA (n-C6:0CoA) + NAD+ in the cytosol. Acyl-CoA dehydrogenase (hexanoyl-CoA) (EC 1.3.1.44), encoded by CLOINNGCF_027691005_13710. MetaNetX MNXR95308.
- NAD+ + Octanoyl-CoA (n-C8:0CoA) ⇌ H+ + NADH + Trans-Oct-2-enoyl-CoA in the cytosol. Acyl-CoA dehydrogenase (octanoyl-CoA) (EC 1.3.99.3), encoded by CLOINNGCF_027691005_13710. MetaNetX MNXR95310.
- ATP + CoA + Tetradecanoate (n-C14:0) → AMP + Diphosphate + Tetradecanoyl-CoA (n-C14:0CoA) in the cytosol. Fatty acid  CoA ligase  tetradecanoate, no gene assigned. MetaNetX MNXR99145.
- NAD+ + Tetradecanoyl-CoA (n-C14:0CoA) ⇌ H+ + NADH + Trans-Tetradec-2-enoyl-CoA in the cytosol. Acyl-CoA dehydrogenase (tetradecanoyl-CoA) (EC 1.3.99.3), encoded by CLOINNGCF_027691005_13710. MetaNetX MNXR95315.

Subsystem: Fatty Acid Degradation